Glutathione metabolism in Eisenbergiella tayi
Subsystem of 1432052.3 (emmamglass/ProbioticsAndWomensHealth), a genome-scale metabolic model of Eisenbergiella tayi. It holds 7 reactions and 8 genes.
The model file names no subsystems; reactions are grouped by the subsystem or pathway that their identifiers have in BiGG, VMH, KEGG or MetaCyc, so a group may be only a fragment of its pathway.
The model names genes by KEGG entries, such as muh:HYN43_024180. These are probably homologs, not this organism's own genes.

- R-S-Cysteinylglycine + H2O <=> R-S-Alanine + Glycine in the cytosol. Cytosol Aminopeptidase (EC 3.4.11.1, 3.4.11.2, 3.4.11.23), encoded by muh:HYN43_024180 or cpy:Cphy_2184 or meg:DKB62_06195 or ova:OBV_25660.
- Cys-Gly + H2O <=> Glycine + L-Cysteine in the cytosol. L-cysteinylglycine dipeptidase (EC 3.4.11.1, 3.4.11.2, 3.4.11.23), encoded by muh:HYN43_024180 or cpy:Cphy_2184 or meg:DKB62_06195 or ova:OBV_25660.
- NADP + Isocitrate => NADPH + CO2 + 2-Oxoglutarate in the cytosol. Isocitrate Dehydrogenase (Nadp+) (EC 1.1.1.42), encoded by bprl:CL2_24360.
- gamma-Glutamylcysteine => 5-Oxoproline + L-Cysteine in the cytosol. (5-L-Glutamyl)-L-amino-acid 5-glutamyltransferase (cyclizing) (EC 2.3.2.4), encoded by cct:CC1_08810.
- (5-L-Glutamyl)-L-amino acid <=> L-Amino acid + 5-Oxoproline in the cytosol. (5-L-Glutamyl)-L-amino-acid 5-glutamyltransferase (cyclizing) (EC 2.3.2.4), encoded by cct:CC1_08810.
- Oxidized glutathione + NADPH + H+ <=> NADP + 2 GSH in the cytosol. Glutathione Reductase (Nadph) (EC 1.6.4.2, 1.8.1.7), encoded by llm:llmg_2331.
- H2O2 + 2 GSH => 2 H2O + Oxidized glutathione in the cytosol. GLUTATHIONE PEROXIDASE 6 (EC 1.11.1.9), encoded by oih:OB0570.

Genes: muh:HYN43_024180, cpy:Cphy_2184, meg:DKB62_06195, ova:OBV_25660, llm:llmg_2331, bprl:CL2_24360, oih:OB0570, cct:CC1_08810